Thiamine metabolism in Mycobacterium abscessus 3A 0731
Subsystem of AGORA2 Mycobacterium abscessus 3A 0731, a genome-scale metabolic model of Mycobacterium abscessus 3A 0731, version 2.01. It holds 12 reactions and 20 genes.
Reactions are grouped by the subsystem they have in other AGORA2 strains.

- 5-amino-1-(5-phospho-D-ribosyl)imidazole + H2O => 4-Amino-5-hydroxymethyl-2-methylpyrimidine + glycolaldehyde + 0.5 O2 + phosphate in the cytoplasm. 4-amino-5-hydroxymethyl-2-methylpyrimidine synthetase, encoded by HJ74_RS04195. MetaNetX MNXR80464.
- 4-Amino-5-hydroxymethyl-2-methylpyrimidine + ATP => 4-Amino-2-methyl-5-phosphomethylpyrimidine + ADP + H+ in the cytoplasm. hydroxymethylpyrimidine kinase (ATP) (EC 2.7.1.49), encoded by HJ74_RS04190. MetaNetX MNXR2985.
- 4-Amino-2-methyl-5-phosphomethylpyrimidine + ATP => 2-Methyl-4-amino-5-hydroxymethylpyrimidine diphosphate + ADP in the cytoplasm. phosphomethylpyrimidine kinase (EC 2.7.4.7), encoded by 1001718.3.4536_18.peg. MetaNetX MNXR69768.
- 2-Methyl-4-amino-5-hydroxymethylpyrimidine diphosphate + 4-Methyl-5-(2-phosphoethyl)-thiazole + H+ => Diphosphate + Thiamin monophosphate in the cytoplasm. thiamine-phosphate diphosphorylase (EC 2.5.1.3), encoded by HJ74_RS04080. MetaNetX MNXR55960.
- ATP + Thiamin monophosphate => ADP + Thiamine diphosphate in the cytoplasm. thiamine-phosphate kinase (EC 2.7.4.16), encoded by HJ74_RS09095.
- 2-Methyl-4-amino-5-hydroxymethylpyrimidine diphosphate + 4-Methyl-5-[2-(phosphonooxy)ethyl]-1,3-thiazole-2-carboxylate + 2 H+ <=> CO2 + Diphosphate + Thiamin monophosphate in the cytoplasm. Thiamine-phosphate diphosphorylase, encoded by 1001718.3.4559_5.peg.
- 5-amino-1-(5-phospho-D-ribosyl)imidazole + H2O + NAD+ => 4-Amino-2-methyl-5-phosphomethylpyrimidine + 2 Formate + 3 H+ + NADH in the cytoplasm. 4-amino-2-methyl-5-phosphomethylpyrimidine synthetase, no gene assigned. MetaNetX MNXR68362.
- 5-amino-1-(5-phospho-D-ribosyl)imidazole + S-Adenosyl-L-methionine => 4-Amino-2-methyl-5-phosphomethylpyrimidine + carbon monoxide + 5-Deoxyadenosine + Formate + 2 H+ + L-methionine in the cytoplasm. 4-amino-2-methyl-5-phosphomethylpyrimidine synthetase, encoded by 1001718.3.4535_16.peg.
- Glycine + O2 => Hydrogen peroxide + Iminoglycine in the cytoplasm. Glycine oxidase (EC 1.4.3.19), encoded by 1001718.3.4558.peg. MetaNetX MNXR94114.
- 1-deoxy-D-xylulose 5-phosphate + Iminoglycine + Thiocarboxy-[ThiS protein] <=> 2-[(2R,5Z)-2-Carboxy-4-methylthiazol-5(2H)-ylidene]ethyl phosphate + 2 H2O + H+ + [ThiS protein] in the cytoplasm. Thiazole synthase, encoded by 1001718.3.4556.peg.
- Glycine + H2O + O2 => glyoxylate + Hydrogen peroxide + Ammonium in the cytoplasm. Glycine oxidase (EC 1.4.3.19, 1.4.3.3), encoded by HJ74_RS04085.
- ATP + L-cysteine + 1-deoxy-D-xylulose 5-phosphate + L-tyrosine => 4-Hydroxy-benzyl alcohol + 4-Methyl-5-(2-phosphoethyl)-thiazole + L-alanine + AMP + CO2 + H2O + H+ + Diphosphate in the cytoplasm. thiazole phosphate synthesis, encoded by unknown gene and HJ74_RS04090 and unknown gene and HJ74_RS04095 and (HJ74_RS23920 or HJ74_RS25385 or HJ74_RS01860 or HJ74_RS24475 or HJ74_RS08720 or HJ74_RS21495 or HJ74_RS25430) and HJ74_RS07885. MetaNetX MNXR69971.

Genes: HJ74_RS04195, 1001718.3.4535_16.peg, 1001718.3.4556.peg, 1001718.3.4558.peg, HJ74_RS04085, HJ74_RS04190, 1001718.3.4536_18.peg, HJ74_RS04090, HJ74_RS04095, HJ74_RS23920, HJ74_RS25385, HJ74_RS01860, HJ74_RS24475, HJ74_RS08720, HJ74_RS21495, HJ74_RS25430, HJ74_RS07885, HJ74_RS09095, HJ74_RS04080, 1001718.3.4559_5.peg